Path2Models BMID000000140590: Sesquiterpenoid and triterpenoid biosynthesis
Organism: Methylobacterium extorquens (strain CM4 / NCIMB 13688)
2 reactions and 2 genes.
The model assigns no subsystems; reactions are grouped by the KEGG pathway of their KEGG reaction, so a group may be only a fragment of its pathway. Arrows are two-way because the pipeline did not curate directions.

1. squalene mutase (cyclizing) (MNXR7569_i), EC 5.4.99.17
   squalene <-> hop-22(29)-ene  (intracellular)
   Genes: Mchl_2220 or Mchl_5491

2. squalene mutase (cyclizing) (MNXR7570_i), EC 4.2.1.129, 5.4.99.17
   H2O + squalene <-> hopan-22-ol  (intracellular)
   Genes: Mchl_2220 or Mchl_5491

Genes: Mchl_2220, Mchl_5491